Organism: Mus musculus
Category: Metabolic
Propagated by homology from PW033473

Description:
A triglyceride (TG, triacylglycerol, TAG, or triacylglyceride) is an ester derived from glycerol and three fatty acids. Triglycerides are the main constituents of body fat in humans and other animals, as well as vegetable fat. They are also present in the blood to enable the bidirectional transference of adipose fat and blood glucose from the liver, and are a major component of human skin oils. (Wikipedia) De novo biosynthesis of triglycerides is also known as the phosphatidic acid pathway, and it is mainly associated with the liver and adipose tissue. All membrane-localized enzymes are coloured dark green in the image. First, dihydroxyacetone phosphate (or glycerone phosphate) from glycolysis is used by the cytosolic enzyme glycerol-3-phosphate dehydrogenase [NAD(+)] to synthesize sn-glycerol 3-phosphate. Second, the mitochondrial outer membrane enzyme glycerol-3-phosphate acyltransferase esterifies an acyl-group to the sn-1 position of sn-glycerol 3-phosphate to form 1-acyl-sn-glycerol 3-phosphate (lysophosphatidic acid or LPA). The next three steps are localized to the endoplasmic reticulum membrane. The enzyme 1-acyl-sn-glycerol-3-phosphate acyltransferase converts LPA into phosphatidic acid (1,2-diacyl-sn-glycerol 3-phosphate) by esterifying an acyl-group to the sn-2 position of the glycerol backbone. Next, magnesium-dependent phosphatidate phosphatase catalyzes the conversion of phosphatidic acid into diacylglycerol. Last, the enzyme diacylglycerol O-acyltransferase synthesizes triacylglycerol from diacylglycerol and a fatty acyl-CoA.

Proteins:
Glycerol-3-phosphate dehydrogenase [NAD(+)], cytoplasmic (Gpd1, P13707); Glycerol-3-phosphate dehydrogenase [NAD(+)], cytoplasmic (Gpd1, Q5DTS5); Glycerol-3-phosphate acyltransferase; 1-acyl-sn-glycerol-3-phosphate acyltransferase

Genes in the diagram:
Gpam, Agpat1, Lpin1, Dgat1

Metabolites:
Coenzyme A; DG(14:1(9Z)/20:3(5Z,8Z,11Z)/0:0); Dihydroxyacetone phosphate; Eicosadienoyl-CoA; Glycerol 3-phosphate; Hydrogen Ion; LysoPA(14:1(9Z)/0:0); Meadoyl-CoA; Myristoleoyl-CoA; NAD; NADH; PA(14:1(9Z)/20:3(5Z,8Z,11Z)); Phosphate; TG(14:1(9Z)/20:3(5Z,8Z,11Z)/20:2(11Z,14Z)); Water

Reactions among these elements:
1. Dihydroxyacetone phosphate + NADH => Glycerol 3-phosphate + NAD; enzyme: Glycerol-3-phosphate dehydrogenase [NAD(+)], cytoplasmic (Gpd1)
2. Myristoleoyl-CoA + Glycerol 3-phosphate => Coenzyme A + LysoPA(14:1(9Z)/0:0); enzyme: Glycerol-3-phosphate acyltransferase (Gpam)
3. LysoPA(14:1(9Z)/0:0) + Meadoyl-CoA => Coenzyme A + PA(14:1(9Z)/20:3(5Z,8Z,11Z)); enzyme: 1-Acyl-sn-glycerol-3-phosphate acyltransferase (Agpat2)
4. PA(14:1(9Z)/20:3(5Z,8Z,11Z)) + Water => DG(14:1(9Z)/20:3(5Z,8Z,11Z)/0:0) + Phosphate; enzyme: Phosphatidate phosphatase (Lpin1)
5. DG(14:1(9Z)/20:3(5Z,8Z,11Z)/0:0) + Eicosadienoyl-CoA => TG(14:1(9Z)/20:3(5Z,8Z,11Z)/20:2(11Z,14Z)) + Coenzyme A; enzyme: Diacylglycerol O-acyltransferase

Pathway: De Novo Triacylglycerol Biosynthesis TG(14:1(9Z)/20:3(5Z,8Z,11Z)/20:2(11Z,14Z)) (PW141656)